74426.49 (emmamglass/Bacterial_Pathogens_GENRE_Database): Amino sugar and nucleotide sugar metabolism
Organism: Collinsella aerofaciens
16 reactions and 25 genes.
The model file names no subsystems; reactions are grouped by the subsystem or pathway that their identifiers have in BiGG, VMH, KEGG or MetaCyc, so a group may be only a fragment of its pathway.
The model names genes by KEGG entries, such as caer:CSV91_05390. These are probably homologs, not this organism's own genes.

- N-Acetylmuramate + Protein N-pros-phosphohistidine <=> 2-acetamido-3-O-[(1R)-1-carboxylatoethyl]-2-deoxy-6-O-phosphonato-beta-D-glucopyranose + Protein histidine in the cytosol. Protein-N(pai)-phosphohistidine:sugar N(pai)-phosphotransferase (EC 2.7.1.69), encoded by caer:CSV91_05390 or cgo:Corgl_1424 or apv:Apar_0904 or caer:CSV91_04555.
- N-Acetyl-beta-D-glucosamine + Protein N-pros-phosphohistidine <=> N-Acetyl-D-glucosamine 6-phosphate + Protein histidine in the cytosol. Protein-N(pai)-phosphohistidine:sugar N(pai)-phosphotransferase (EC 2.7.1.69), encoded by fpra:CG447_08360 or rix:RO1_07600.
- 2-acetamido-3-O-[(1R)-1-carboxylatoethyl]-2-deoxy-6-O-phosphonato-beta-D-glucopyranose + H2O <=> D-Lactate + N-Acetyl-D-glucosamine 6-phosphate in the cytosol. N-Acetylmuramate 6-Phosphate Hydro-Lyase (N-Acetyl-D-Glucosamine 6-Phosphate Forming) (EC 4.2.1.126), encoded by caer:CSV91_04780 or fro:AALO17_25360.
- N-Acetyl-beta-D-glucosamine + ATP <=> ADP + H+ + N-Acetyl-D-glucosamine 6-phosphate in the cytosol. Atp:N-Acetyl-D-Glucosamine 6-Phosphotransferase (EC 2.7.1.59), encoded by cgo:Corgl_1762.
- H2O + N-Acetyl-D-glucosamine 6-phosphate <=> Acetate + D-Glucosamine phosphate in the cytosol. N-Acetyl-D-glucosamine-6-phosphate amidohydrolase (EC 3.5.1.25), encoded by caer:CSV91_06255 or caer:CSV91_06305.
- Chitin + H2O <=> Chitosan + Acetate + H+ in the cytosol. Chitin Amidohydrolase (EC 3.5.1.41), encoded by bcr:BCAH187_A1959.
- D-Glucosamine phosphate <=> D-Glucosamine1-phosphate in the cytosol. Phosphoglucosamine Mutase (EC 5.4.2.10), encoded by caer:CSV91_09615 or caer:CSV91_08985.
- D-Glucosamine1-phosphate + Acetyl-CoA => CoA + H+ + N-Acetyl-D-glucosamine1-phosphate in the cytosol. Glucosamine-1-Phosphate N-Acetyltransferase (EC 2.3.1.157), encoded by caer:CSV91_07920.
- N-Acetyl-D-glucosamine1-phosphate + UTP <=> PPi + UDP-N-acetylglucosamine in the cytosol. Udp-N-Acetylglucosamine Diphosphorylase (EC 2.7.7.23), encoded by caer:CSV91_07920.
- UDP-N-acetylglucosamine <=> UDP-N-acetyl-D-mannosamine in the cytosol. UDP-N-acetyl-D-glucosamine 2-epimerase (EC 5.1.3.14), encoded by fri:FraEuI1c_0052 or btho:Btheta7330_01876 or caer:CSV91_02885.
- UDP-N-acetylglucosamine + Phosphoenolpyruvate => UDP-N-acetylglucosamine enolpyruvate + Phosphate in the cytosol. Phosphoenolpyruvate:Udp-N-Acetyl-D-Glucosamine 1-Carboxyvinyl-Transferase (EC 2.5.1.7), encoded by caer:CSV91_06940 or psim:KR76_13505.
- UDP-MurNAc + NADP <=> UDP-N-acetylglucosamine enolpyruvate + NADPH + H+ in the cytosol. UDP-N-acetylmuramate:NADP+ oxidoreductase (EC 1.1.1.158, 1.3.1.98), encoded by caer:CSV91_06775 or caer:CSV91_01555.
- UDP-MurNAc + NAD <=> NADH + H+ + UDP-N-acetylglucosamine enolpyruvate in the cytosol. UDP-N-acetylmuramate:NADP+ oxidoreductase (EC 1.1.1.158, 1.3.1.98), encoded by caer:CSV91_06775 or caer:CSV91_01555.
- H2O + D-Glucosamine phosphate <=> NH3 + 6-O-phosphonato-beta-D-fructofuranose in the cytosol. D-Glucosamine-6-Phosphate Aminohydrolase (Ketol Isomerizing) (EC 3.5.99.6), encoded by caer:CSV91_09625.
- N-Acetyl-D-glucosamine 6-phosphate <=> N-Acetylmannosamine 6-phosphate in the cytosol. N-Acetyl-D-glucosamine 6-phosphate 2-epimerase (EC 5.1.3.9), encoded by caer:CSV91_00860.
- UDP-L-Ara4FN + H+ + Undecaprenylphosphate <=> Undecaprenyl phosphate alpha-L-Ara4FN + UDP in the cytosol. Udp-4-Deoxy-4-Formamido-L-Arabinose:Undecaprenyl-Phosphate 4-Deoxy-4-Formamido-L-Arabinosyltransferase (EC 2.4.2.-, 2.7.8.30), encoded by mhg:MHY_03960.

Genes: fri:FraEuI1c_0052, btho:Btheta7330_01876, caer:CSV91_02885, caer:CSV91_05390, cgo:Corgl_1424, apv:Apar_0904, caer:CSV91_04555, caer:CSV91_07920, caer:CSV91_09615, caer:CSV91_08985, caer:CSV91_04780, fro:AALO17_25360, caer:CSV91_06775, caer:CSV91_01555, caer:CSV91_09625, caer:CSV91_06940, psim:KR76_13505, cgo:Corgl_1762, fpra:CG447_08360, rix:RO1_07600, caer:CSV91_06255, caer:CSV91_06305, bcr:BCAH187_A1959, caer:CSV91_00860, mhg:MHY_03960